AGORA2 Escherichia coli 97 0246: Pyruvate metabolism
Organism: Escherichia coli 97 0246
34 reactions and 67 genes.

reaction | equation | compartment | EC | gene rule | PMID
L-Citramalyl-CoA hydro-lyase | (3S)-citramalyl-CoA(5-) <-> H2O + itaconyl-CoA(5-) | cytosol | - | EC970246_RS09525 | -
aldehyde dehydrogenase (aminoacetaldehyde, nad[c]) | Aminoacetaldehyde + H2O + NAD+ <-> Glycine + 2 H+ + NADH | cytosol | 1.2.1.3 | WP_000115949.1 or WP_001075711.1 or WP_000153502.1 or WP_001365401.1 | -
(R)-Acetoin racemase | (R)-Acetoin <-> (S)-Acetoin | cytosol | - | WP_000816280.1 or EC970246_RS03780 | -
2-Oxogluterate synthase | CO2 + NADH + Succinyl-CoA -> 2-Oxoglutarate + CoA + NAD+ | cytosol | 1.2.4.2, 1.8.1.4, 2.3.1.61 | EC970246_RS00825 or EC970246_RS00830 | -
alcohol dehydrogenase (glycerol) | D-Glyceraldehyde + H+ + NADH <-> Glycerol + NAD+ | cytosol | 1.1.1.1 | EC970246_RS08125 or WP_032321794.1 or WP_000737358.1 or EC970246_RS23515 or EC970246_RS20370 or EC970246_RS04795 | -
Lactaldehyde Dehydrogenase | H2O + (S)-lactaldehyde + NAD+ -> 2 H+ + L-lactate + NADH | cytosol | 1.2.1.22 | EC970246_RS04790 or EC970246_RS20100 | -
S lactate acetaldehyde lyase formate forming | L-lactate -> Acetaldehyde + Formate | cytosol | - | EC970246_RS07235 | -
acetaldehyde dehydrogenase (acetylating) | Acetaldehyde + CoA + NAD+ <-> Acetyl-CoA + H+ + NADH | cytosol | 1.2.1.10 | EC970246_RS17615 or EC970246_RS08125 or WP_000044314.1 | -
Acetyl-CoA:carbon-dioxide ligase (ADP-forming) | Acetyl-CoA + Carboxybiotin-carboxyl-carrier protein -> Holocarboxylase (biotin covalent bound to Lys residue of apoC) + Malonyl-CoA | cytosol | 6.4.1.2 | EC970246_RS18165 and EC970246_RS06265 | -
Pyruvate-flavodoxin oxidoreductase (EC 1.2.7.-) | Acetyl-CoA + CO2 + Reduced ferredoxin <-> CoA + Oxidized ferredoxin + H+ + Pyruvate | cytosol | 1.2.7.1 | EC970246_RS20035 | -
2-aceto-2-hydroxybutanoate synthase | 2-Oxobutanoate + H+ + Pyruvate -> (S)-2-Aceto-2-hydroxybutanoate + CO2 | cytosol | 2.2.1.6 | WP_000168485.1 | -
4-hydroxy-2-oxohexanoate pyruvate-lyase (propanal-forming) | Propanal + Pyruvate <-> 4-Hydroxy-2-oxohexanoate | cytosol | - | WP_001013514.1 or EC970246_RS23395 | -
D-Lactate Dehydrogenase | D-lactate + NAD+ <-> H+ + NADH + Pyruvate | cytosol | 1.1.1.28 | (WP_000097390.1 or EC970246_RS19015 or EC970246_RS20045) or (EC970246_RS20045 or EC970246_RS19015 or WP_000097390.1) | -
pyruvate formate lyase | CoA + Pyruvate -> Acetyl-CoA + Formate | cytosol | 2.3.1.54 | (EC970246_RS25295 or EC970246_RS30905 or EC970246_RS24685 or EC970246_RS13410) or (EC970246_RS19845 or EC970246_RS24900 or EC970246_RS25290) | -
phosphotransacetylase | Acetyl-CoA + phosphate <-> Acetyl phosphate + CoA | cytosol | 2.3.1.8 | WP_000086732.1 or EC970246_RS18275 | -
acetate kinase | Acetate + ATP <-> Acetyl phosphate + ADP | cytosol | 2.7.2.1 | (WP_000095707.1 or EC970246_RS18280 or EC970246_RS13405) or (WP_001297162.1 or EC970246_RS13405) | -
acylphosphatase (2) | Acetyl phosphate + H2O -> Acetate + H+ + phosphate | cytosol | 3.6.1.7 | EC970246_RS24360 | -
Pyrophosphate:acetate phosphotransferase | Acetate + Diphosphate -> Acetyl phosphate + phosphate | cytosol | - | WP_000661627.1 or EC970246_RS22605 or EC970246_RS23525 or WP_000855368.1 | -
Formate-hydrogen lyase | Formate + H+ -> CO2 + Hydrogen | cytosol | 1.2.1.2, 1.12.1.2 | - | -
pyruvate oxidase | H2O + Pyruvate + Ubiquinone-8 -> Acetate + CO2 + Ubiquinol-8 | cytosol | 1.2.2.2 | EC970246_RS25055 | -
pyruvate oxidase | H+ + O2 + phosphate + Pyruvate -> Acetyl phosphate + CO2 + Hydrogen peroxide | cytosol | 1.2.3.3 | WP_000815362.1 | -
L-Lactate dehydrogenase, irreversible | 2 Ferricytochrome c + L-lactate -> 2 Ferrocytochrome C + 2 H+ + Pyruvate | cytosol | - | EC970246_RS04870 | -
L-Lactate dehydrogenase (ubiquinone) | L-lactate + Ubiquinone-8 -> Pyruvate + Ubiquinol-8 | cytosol | 1.1.2.3 | EC970246_RS04870 | -
L-Lactate dehydrogenase (menaquinone) | L-lactate + Menaquinone 8 -> Menaquinol 8 + Pyruvate | cytosol | 1.1.2.3 | EC970246_RS04870 | -
Lactaldehyde reductase (glycolaldehyde) | glycolaldehyde + H+ + NADH <-> 1,2-Ethanediol + NAD+ | cytosol | - | WP_000013588.1 or EC970246_RS15315 | -
Malic Enzyme (NADP) | L-malate + NADP+ -> CO2 + NADPH + Pyruvate | cytosol | 1.1.1.40 | EC970246_RS17575 or WP_000342642.1 | -
Dihydroxyacetone phosphotransferase | glycerone + Phosphoenolpyruvate -> Dihydroxyacetone phosphate + Pyruvate | cytosol | 2.7.1.121 | EC970246_RS08325 or EC970246_RS08325 or EC970246_RS08325 or EC970246_RS08320 or EC970246_RS08325 or EC970246_RS08315 | -
Methylglyoxal Synthase | Dihydroxyacetone phosphate -> methylglyoxal + phosphate | cytosol | 4.2.3.3 | WP_000424181.1 or EC970246_RS24390 | -
Lactoylglutathione Lyase | Reduced glutathione + methylglyoxal -> (R)-S-lactoylglutathionate(1-) | cytosol | 4.4.1.5 | WP_001237796.1 or EC970246_RS21065 | -
Hydroxyacylglutathione Hydrolase | H2O + (R)-S-lactoylglutathionate(1-) -> Reduced glutathione + H+ + D-lactate | cytosol | 3.1.2.6 | WP_001052727.1 or EC970246_RS06120 | -
D-Lactate dehydrogenase irreversible | 2 Ferricytochrome c + D-lactate -> 2 Ferrocytochrome C + 2 H+ + Pyruvate | cytosol | 1.1.2.4, 1.1.2.5 | EC970246_RS19015 or WP_000097390.1 or EC970246_RS20045 | -
D-lactate dehydrogenase | D-lactate + Ubiquinone-8 -> Pyruvate + Ubiquinol-8 | cytosol | 1.1.2.4 | EC970246_RS19015 or WP_000097390.1 or EC970246_RS20045 | -
phosphoenolpyruvate carboxylase | CO2 + H2O + Phosphoenolpyruvate -> H+ + Oxaloacetate + phosphate | cytosol | 4.1.1.31 | EC970246_RS19865 or WP_001005602.1 | -
Pyrophosphate:oxaloacetate carboxy-lyase (transphosphorylating) | Oxaloacetate + Diphosphate -> CO2 + Phosphoenolpyruvate + phosphate | cytosol | - | EC970246_RS14685 or WP_000122063.1 | -

Genes: EC970246_RS09525, WP_000115949.1, WP_001075711.1, WP_000153502.1, WP_001365401.1, EC970246_RS17615, EC970246_RS08125, WP_000044314.1, EC970246_RS18165, EC970246_RS06265, WP_000168485.1, WP_000095707.1, EC970246_RS18280, EC970246_RS13405, WP_001297162.1, WP_000816280.1, EC970246_RS03780, EC970246_RS24360, EC970246_RS00825, EC970246_RS00830, WP_032321794.1, WP_000737358.1, EC970246_RS23515, EC970246_RS20370, EC970246_RS04795, EC970246_RS08325, EC970246_RS08320, EC970246_RS08315, EC970246_RS19015, WP_000097390.1, EC970246_RS20045, WP_001052727.1, EC970246_RS06120, WP_001013514.1, EC970246_RS23395, EC970246_RS07235, EC970246_RS04790, EC970246_RS20100, WP_000013588.1, EC970246_RS15315, WP_001237796.1, EC970246_RS21065, EC970246_RS04870, EC970246_RS17575, WP_000342642.1, WP_000424181.1, EC970246_RS24390, EC970246_RS25295, EC970246_RS30905, EC970246_RS24685, EC970246_RS13410, EC970246_RS19845, EC970246_RS24900, EC970246_RS25290, EC970246_RS20035, EC970246_RS25055, EC970246_RS19865, WP_001005602.1, WP_000661627.1, EC970246_RS22605, EC970246_RS23525, WP_000855368.1, EC970246_RS14685, WP_000122063.1, WP_000086732.1, EC970246_RS18275, WP_000815362.1